One subsystem of The Consensus Genome-Scale Metabolic Model of Yeast (hongzhonglu/digital_cell_course), a genome-scale metabolic model of Saccharomyces cerevisiae S288C: 5 reactions and 1 gene.

1. 4-nitrophenyl phosphate phosphohydrolase, EC 3.1.3.41
   H2O + 4-nitrophenyl phosphate <=> H+ + phosphate + 4-nitrophenol  (cytoplasm)
   Genes: PHO13
   KEGG R03024; MetaNetX MNXR107896
   Note: added after new annotation (PR #142)

2. beta-glucosidase (methyl-alpha-D-glucoside), EC 3.2.1.21
   H2O + methyl alpha-D-glucopyranoside <=> D-glucose + methanol  (cytoplasm)
   MetaNetX MNXR142673
   Note: added after the Biolog update (PR #149); seed:rxn09978;methyl alpha-D-glucopyranoside_C Source | MetaNetX ID curated (PR #220)

3. arabinose reductase (D-arabinose)
   D-arabinose + H+ + NADPH => NADP(+) + D-arabinitol  (cytoplasm)
   Note: added after the Biolog update (PR #149); D-arabinose_C Source

4. Carboxylic ester hydrolases, EC 3.1.1.-, 3.1.1.2
   acetate + H+ + Hydroquinone => H2O + 4-hydroxyphenyl acetate  (cytoplasm)
   KEGG R06893; MetaNetX MNXR110621
   Note: metabolites observed in metabolomics data (PR #156)

5. 3-oxopropanoate carboxy-lyase, EC 4.1.1.-, 4.2.1.155
   H+ + 3-oxopropanoate => acetaldehyde + CO2  (cytoplasm)
   KEGG R06973; MetaNetX MNXR110693
   Note: metabolites observed in metabolomics data (PR #156)

Subsystem: Alternate carbon metabolism